reduced_model_S8 (LewisLabUCSD/iCHO3K): FATTY ACID METABOLISM (part 2 of 8)
Organism: an organism or community that the file does not name
1377 reactions and 130 genes.

184. mitochondrial acyl-CoA thioesterase (C16:1) (ACOATE161m)
   h2o + hexadec-2-enoyl-CoA -> CoA + H+ + hexadecenoate (n-c16:1)  (mitochondrion)
   Genes: Acot7 or Acot9 or Acot13 or Them4 or Them5 or Acot11

185. Long-Chain-Fatty-Acid- Coenzyme A Ligase (RE2912M)
   CoA + atp c10h12n5o13p3 + hexadecenoate (n-c16:1) -> amp c10h12n5o7p + diphosphate + hexadec-2-enoyl-CoA  (mitochondrion)
   Genes: Acsl3

186. Beta oxidation fatty acid (FAOXC1611402m)
   h2o + CoA + NAD+ + hexadec-2-enoyl-CoA -> acetyl-coa + H+ + NADH + tetradecanoyl-coa (n-c14:0coa)  (mitochondrion)
   Genes: Hadha and Hadhb

187. 3-hydroxyacyl-CoA dehydratase (n-c18:1(n-7)) (r1474)
   h2o + (2E,9Z)-octadecadienoyl-CoA(4-) <-> (S)-3-hyroxy-(9Z)-octadecenoyl-CoA  (mitochondrion)
   Genes: Hadha or Echs1 or Ehhadh

188. 3-hydroxyacyl-CoA dehydrogenase (n-c18:1(n-7)) (r1477)
   NAD+ + (S)-3-hyroxy-(9Z)-octadecenoyl-CoA -> H+ + NADH + 3-oxo-(9Z)-octadecenoyl-CoA  (mitochondrion)
   Genes: Hadha or Ehhadh or Hadh or Hsd17b10 or Hadhb

189. acetyl-CoA C-acyltransferase (n-9,C18:1) (HMR_3229)
   CoA + 3-oxo-(9Z)-octadecenoyl-CoA -> acetyl-coa + 7z-hexadecenoyl coenzyme a  (mitochondrion)
   Genes: Acaa2 or Hadhb

190. Beta oxidation fatty acid (FAOXC161_7Zm)
   h2o + CoA + NAD+ + FAD + 7z-hexadecenoyl coenzyme a -> acetyl-coa + H+ + NADH + FADH2 + (5Z)-tetradecenoyl-CoA(4-)  (mitochondrion)
   Genes: (Acadvl or Acadl) and Hadha and Hadhb

191. acyl-CoA dehydrogenase (n-5,C14:1) (HMR_3234)
   FAD + (5Z)-tetradecenoyl-CoA(4-) -> FADH2 + trans,cis-myristo-2,5-dienoyl coenzyme a  (mitochondrion)
   Genes: Acadm or Acadl or Acadvl or Acad9

192. 3-hydroxyacyl-CoA dehydratase (n-5,C14:1) (HMR_3235)
   h2o + trans,cis-myristo-2,5-dienoyl coenzyme a <-> (3S,5Z)-3-hydroxytetradec-5-enoyl-CoA(4-)  (mitochondrion)
   Genes: Hadha

193. 3-hydroxyacyl-CoA dehydrogenase (n-5,C14:1) (HMR_3236)
   NAD+ + (3S,5Z)-3-hydroxytetradec-5-enoyl-CoA(4-) -> H+ + NADH + 3-oxomyrist-5-enoyl coenzyme a  (mitochondrion)
   Genes: Hadha

194. acetyl-CoA C-acyltransferase (n-5,C14:1) (HMR_3237)
   CoA + 3-oxomyrist-5-enoyl coenzyme a -> acetyl-coa + 3Z-dodecenoyl-CoA  (mitochondrion)
   Genes: Acaa2 or Hadhb

195. acyl-CoA dehydrogenase (n-7,C16:1) (HMR_3230)
   FAD + 7z-hexadecenoyl coenzyme a -> FADH2 + trans,cis-hexadeca-2,7-dienoyl coenzyme a  (mitochondrion)
   Genes: Acadl or Acadvl or Acad9

196. 3-hydroxyacyl-CoA dehydratase (n-7,C16:1) (HMR_3231)
   h2o + trans,cis-hexadeca-2,7-dienoyl coenzyme a <-> (s)-3-hydroxy-7-hexadecenoyl coenzyme a  (mitochondrion)
   Genes: Hadha

197. 3-hydroxyacyl-CoA dehydrogenase (n-7,C16:1) (HMR_3232)
   NAD+ + (s)-3-hydroxy-7-hexadecenoyl coenzyme a -> H+ + NADH + (7Z)-3-oxohexadecenoyl-CoA(4-)  (mitochondrion)
   Genes: Hadha

198. acetyl-CoA C-acyltransferase (n-7,C16:1) (HMR_3233)
   CoA + (7Z)-3-oxohexadecenoyl-CoA(4-) -> acetyl-coa + (5Z)-tetradecenoyl-CoA(4-)  (mitochondrion)
   Genes: Acaa2 or Hadhb

199. acetyl-CoA C-acyltransferase (n-c18:1(n-7)) (r1481)
   CoA + 3-oxo-(9Z)-octadecenoyl-CoA -> acetyl-coa + hexadec-2-enoyl-CoA  (mitochondrion)
   Genes: Acaa2 or Hadhb or Scp2

200. acyl-coenzyme A thioesterase (n-C18:1CoA) (ACOATE1811m)
   h2o + cis-vaccenoyl CoA -> CoA + H+ + trans-vaccenate  (mitochondrion)
   Genes: Acot7 or Acot11 or Acot13 or Them4 or Them5

201. Beta oxidation fatty acid (FAOXC181_11Em)
   h2o + CoA + NAD+ + FAD + cis-vaccenoyl CoA -> acetyl-coa + H+ + NADH + FADH2 + 9e-hexadecenoyl coenzyme a  (mitochondrion)
   Genes: (Acadl or Acadvl) and Hadha and Hadhb

202. Beta oxidation fatty acid (FAOXC161_9Em)
   h2o + CoA + NAD+ + FAD + 9e-hexadecenoyl coenzyme a -> acetyl-coa + H+ + NADH + FADH2 + cis-7-tetradecenoyl-CoA  (mitochondrion)
   Genes: (Acadvl or Acadl) and Hadha and Hadhb

203. Fatty Acid Beta Oxidation (C18:1->C16:1), Mitochondrial (FAOXC181C161m)
   h2o + CoA + NAD+ + FAD + cis-vaccenoyl CoA -> acetyl-coa + H+ + NADH + FADH2 + hexadec-2-enoyl-CoA  (mitochondrion)
   Genes: (Acadl or Acadvl) and Hadha and Hadhb

204. Isomerization (C12:3), Peroxisomal (FAOXC123x)
   cis,cis,cis-3,6,9-dodecatrienoyl-coa -> (2e,6z,9z)-dodecatrienoyl-coa  (peroxisome)
   Genes: Ehhadh or Eci2

205. 3-hydroxyacyl-CoA dehydratase (n-3,C12:3) (3HAD123n3p)
   h2o + (2e,6z,9z)-dodecatrienoyl-coa <-> (S)-3-hydroxy-(6Z,9Z)-dodecadienoyl-CoA  (peroxisome)
   Genes: Hsd17b4 or Ehhadh

206. 3-hydroxyacyl-CoA dehydrogenase (n-3,C12:3) (3HDH123n3p)
   NAD+ + (S)-3-hydroxy-(6Z,9Z)-dodecadienoyl-CoA -> H+ + NADH + (S)-3-hydroxy-(6Z,9Z)-dodecadienoyl-CoA  (peroxisome)
   Genes: Hsd17b4 or Ehhadh

207. acetyl-CoA C-acyltransferase (n-3,C12:3) (ACACT123n3p)
   CoA + (S)-3-hydroxy-(6Z,9Z)-dodecadienoyl-CoA -> acetyl-coa + (4z,7z)-decadienoyl-coa  (peroxisome)
   Genes: LOC100754813 or LOC100753943

208. Fatty Acid Beta Oxidation (C12:3->C10:2), Peroxisomal (FAOXC123C102x)
   h2o + CoA + NAD+ + (2e,6z,9z)-dodecatrienoyl-coa -> H+ + acetyl-coa + NADH + (4z,7z)-decadienoyl-coa  (peroxisome)
   Genes: (Hsd17b4 or Ehhadh) and (Scp2 or LOC100753943 or LOC100754813)

209. acetyl-CoA C-acyltransferase (n-6,C18:3) (RE2989X)
   CoA + 3-oxo-(6Z,9Z,12Z,15Z)-ocatadecatetraenoyl-CoA -> acetyl-coa + 4z,7z,10z-hexadecatrienoyl coenzyme a  (peroxisome)
   Genes: LOC100754813 or LOC100753943 or Scp2

210. Acyl Coenzyme A Oxidase (RE2994X)
   o2 + 4z,7z,10z-hexadecatrienoyl coenzyme a -> hydrogen peroxide + (2E,4Z,7Z,10Z)-hexadecatetraenoyl-CoA  (peroxisome)
   Genes: Acox3 or Acox1

211. 2,4-Dienoyl Coenzyme A Reductase (NADPH) (RE2993X)
   H+ + NADPH + (2E,4Z,7Z,10Z)-hexadecatetraenoyl-CoA <-> NADP+ + 3z,7z,10z-hexadecatrienoyl coenzyme a  (peroxisome)
   Genes: Decr2

212. Dodecenoyl-CoA isomerase (n-6,C16:3) (DDCI163n6p)
   trans,cis,cis-2,7,10-hexadecatrienoyl-coa <-> 3z,7z,10z-hexadecatrienoyl coenzyme a  (peroxisome)
   Genes: Eci2 or Ehhadh

213. 2,4 Dienoyl-CoA reductase (n-6,C16:3) (DECR163n6p)
   H+ + NADPH + (2Z,4Z,7Z,10Z)-hexadecatetraenoyl-CoA <-> NADP+ + 3z,7z,10z-hexadecatrienoyl coenzyme a  (peroxisome)
   Genes: Decr2 or Pecr

214. 3-hydroxyacyl-CoA dehydratase (n-6,C22:4) (3HAD224n6p)
   h2o + 2e,7z,10z,13z,16z-docosapentaenoyl-coa <-> 3(s)-hydroxy-cis-15-tetracosaenoyl-coa  (peroxisome)
   Genes: Hsd17b4 or Ehhadh

215. 3-hydroxyacyl-CoA dehydrogenase (n-6,C22:4) (HMR_3332)
   NAD+ + 3(s)-hydroxy-cis-15-tetracosaenoyl-coa -> H+ + NADH + 3-oxo-cis-15-tetracosaenoyl-coa  (peroxisome)
   Genes: Hsd17b4 or Ehhadh

216. acetyl-CoA C-acyltransferase (n-6,C22:4) (ACACT224n6p)
   CoA + 3-oxo-cis-15-tetracosaenoyl-coa -> acetyl-coa + c20:4-coa  (peroxisome)
   Genes: LOC100754813 or LOC100753943

217. acyl-CoA oxidase (n-6,C20:4) (ACOAD204n6p)
   o2 + c20:4-coa -> hydrogen peroxide + 2-trans-cis,cis,cis,cis-4,8,11,14-eicosapentaenoyl-coa  (peroxisome)
   Genes: Acox1

218. 3-hydroxyacyl-CoA dehydratase (n-6,C20:4) (3HAD204n6p)
   h2o + 2-trans-cis,cis,cis,cis-4,8,11,14-eicosapentaenoyl-coa <-> (S)-3-hyroxy-(5Z,8Z,11Z,14Z)-eicosatetraenoyl-CoA  (peroxisome)
   Genes: Hsd17b4 or Ehhadh

219. 3-hydroxyacyl-CoA dehydrogenase (n-6,C20:4) (3HDH204n6p)
   NAD+ + (S)-3-hyroxy-(5Z,8Z,11Z,14Z)-eicosatetraenoyl-CoA -> H+ + NADH + 3-oxo-(5Z,8Z,11Z,14Z)-eicosatetraenoyl-CoA  (peroxisome)
   Genes: Hsd17b4 or Ehhadh

220. acetyl-CoA C-acyltransferase (n-6,C20:4) (ACACT204n6p)
   CoA + 3-oxo-(5Z,8Z,11Z,14Z)-eicosatetraenoyl-CoA -> acetyl-coa + (3Z,6Z,9Z,12Z)-octadecatetraenoyl-CoA  (peroxisome)
   Genes: LOC100754813 or LOC100753943

221. Dodecenoyl-CoA isomerase (n-3,C18:4) (DDCI184n6p)
   (2Z,6Z,9Z,12Z)-octadecatetraenoyl-CoA <-> (3Z,6Z,9Z,12Z)-octadecatetraenoyl-CoA  (peroxisome)
   Genes: Eci2 or Ehhadh

222. Isomerization (C18:4), Peroxisomal (FAOXC184x)
   (3Z,6Z,9Z,12Z)-octadecatetraenoyl-CoA -> (2Z,6Z,9Z,12Z)-octadecatetraenoyl-CoA  (peroxisome)
   Genes: Ehhadh or Eci2

223. peroxisomal acyl-CoA thioesterase (C20:4) (ACOATE204p)
   h2o + c20:4-coa -> H+ + CoA + arachidonic acid  (peroxisome)
   Genes: Them5 or LOC100773433

224. fatty-acid--CoA ligase (n-C20:4) (FACOAL204x)
   CoA + atp c10h12n5o13p3 + arachidonic acid -> diphosphate + amp c10h12n5o7p + c20:4-coa  (peroxisome)
   Genes: Acsl1 or Acsl5 or Acsl6

225. Acyl Coenzyme A Oxidase (RE2985X)
   o2 + c20:4-coa -> hydrogen peroxide + 2-trans-cis,cis,cis,cis-4,8,11,14-eicosapentaenoyl coenzyme a  (peroxisome)
   Genes: Acox3 or Acox1

226. 2,4-Dienoyl Coenzyme A Reductase (NADPH) (RE2996X)
   H+ + NADPH + 2-trans-cis,cis,cis,cis-4,8,11,14-eicosapentaenoyl coenzyme a <-> NADP+ + trans-3-cis-8,11,14-eicosatetraenoyl coenzyme a  (peroxisome)
   Genes: Decr2

227. Dodecenoyl Coenzyme A Isomerase (RE3002X)
   (2E,8Z,11Z,14Z)-icosatetraenoyl-CoA(4-) <-> trans-3-cis-8,11,14-eicosatetraenoyl coenzyme a  (peroxisome)
   Genes: Eci2 or Ehhadh

228. arachidonoyl-CoA:L-carnitine O-arachidonoyltransferase (r0443)
   c20:4-coa + l-carnitine -> CoA + c20:4 carnitine  (peroxisome)
   Genes: Cpt1a and Cpt2

229. Acetyl Coenzyme A C-Acyltransferase (HMR_3333)
   CoA + 3-oxo-cis-15-tetracosaenoyl-coa -> acetyl-coa + Docosenoyl-CoA  (peroxisome)
   Genes: LOC100754813

230. acyl-CoA oxidase (n-9,C22:1) (HMR_3334)
   o2 + Docosenoyl-CoA -> hydrogen peroxide + trans,cis-2,13-docosadienoyl-coa  (peroxisome)
   Genes: Acox1

231. 3-hydroxyacyl-CoA dehydratase (n-9,C22:1) (HMR_3335)
   h2o + trans,cis-2,13-docosadienoyl-coa <-> 3(s)-hydroxy-13cis-docosenoyl-coa  (peroxisome)
   Genes: Hsd17b4 or Ehhadh

232. 3-hydroxyacyl-CoA dehydrogenase (n-9,C22:1) (HMR_3336)
   NAD+ + 3(s)-hydroxy-13cis-docosenoyl-coa -> H+ + NADH + 3-oxo-13cis-docosenoyl-coa  (peroxisome)
   Genes: Hsd17b4 or Ehhadh

233. acetyl-CoA C-acyltransferase (n-9,C22:1) (ACACT221n9p)
   CoA + 3-oxo-13cis-docosenoyl-coa -> acetyl-coa + cis-13-eicosenoyl-coa  (peroxisome)
   Genes: LOC100754813 or LOC100753943

234. acyl-CoA oxidase (n-9,C20:1) (ACOAD201n9p)
   o2 + cis-13-eicosenoyl-coa -> hydrogen peroxide + trans,cis-2,11-eicosadienoyl-coa  (peroxisome)
   Genes: Acox1

235. 3-hydroxyacyl-CoA dehydratase (n-9,C20:1) (HMR_3339)
   h2o + trans,cis-2,11-eicosadienoyl-coa <-> 3(s)-hydroxy-11-cis-eicosenoyl-coa  (peroxisome)
   Genes: Hsd17b4 or Ehhadh

236. 3-hydroxyacyl-CoA dehydrogenase (n-9,C20:1) (HMR_3340)
   NAD+ + 3(s)-hydroxy-11-cis-eicosenoyl-coa -> H+ + NADH + (11Z)-3-oxoicosa-11-enoyl-CoA  (peroxisome)
   Genes: Hsd17b4 or Ehhadh

237. acetyl-CoA C-acyltransferase (n-9,C20:1) (ACACT201n9p)
   CoA + (11Z)-3-oxoicosa-11-enoyl-CoA -> acetyl-coa + 9-octadecenoyl coenzyme a  (peroxisome)
   Genes: LOC100754813 or LOC100753943

238. peroxisomal acyl-CoA thioesterase (C18:1) (ACOATE181p)
   h2o + 9-octadecenoyl coenzyme a -> H+ + CoA + octadecenoate (n-c18:1); cis-9-octadecenoate  (peroxisome)
   Genes: Them5 or LOC100773433

239. fatty-acid--CoA ligase (n-C18:1) (FACOAL181x)
   CoA + atp c10h12n5o13p3 + octadecenoate (n-c18:1); cis-9-octadecenoate -> diphosphate + amp c10h12n5o7p + 9-octadecenoyl coenzyme a  (peroxisome)
   Genes: Acsl1 or Acsl3 or Acsl4 or Acsl5 or Acsl6 or Acsbg1 or Acsbg2 or LOC100773414

240. Acetyl Coenzyme A C-Acyltransferase (HMR_3341)
   CoA + (11Z)-3-oxoicosa-11-enoyl-CoA -> acetyl-coa + octadecenoyl-coa (n-c18:1coa)  (peroxisome)
   Genes: LOC100754813

241. Acyl Coenzyme A Oxidase (HMR_3342)
   o2 + octadecenoyl-coa (n-c18:1coa) -> hydrogen peroxide + (2E,9Z)-octadecadienoyl-CoA(4-)  (peroxisome)
   Genes: Acox3 or Acox1

242. 3-hydroxyacyl-CoA dehydratase (n-9,C18:1) (HMR_3343)
   h2o + (2E,9Z)-octadecadienoyl-CoA(4-) <-> (S)-3-hyroxy-(9Z)-octadecenoyl-CoA  (peroxisome)
   Genes: Hsd17b4 or Ehhadh

243. 3-hydroxyacyl-CoA dehydrogenase (n-9,C18:1) (HMR_3344)
   NAD+ + (S)-3-hyroxy-(9Z)-octadecenoyl-CoA -> H+ + NADH + 3-oxo-(9Z)-octadecenoyl-CoA  (peroxisome)
   Genes: Hsd17b4 or Ehhadh

244. acetyl-CoA C-acyltransferase (n-9,C18:1) (HMR_3345)
   CoA + 3-oxo-(9Z)-octadecenoyl-CoA -> acetyl-coa + 7z-hexadecenoyl coenzyme a  (peroxisome)
   Genes: LOC100754813

245. acyl-CoA oxidase (n-7,C16:1) (HMR_3346)
   o2 + 7z-hexadecenoyl coenzyme a -> hydrogen peroxide + trans,cis-hexadeca-2,7-dienoyl coenzyme a  (peroxisome)
   Genes: Acox1

246. 3-hydroxyacyl-CoA dehydratase (n-7,C16:1) (HMR_3347)
   h2o + trans,cis-hexadeca-2,7-dienoyl coenzyme a <-> (s)-3-hydroxy-7-hexadecenoyl coenzyme a  (peroxisome)
   Genes: Hsd17b4 or Ehhadh

247. 3-hydroxyacyl-CoA dehydrogenase (n-7,C16:1) (HMR_3348)
   NAD+ + (s)-3-hydroxy-7-hexadecenoyl coenzyme a -> H+ + NADH + (7Z)-3-oxohexadecenoyl-CoA(4-)  (peroxisome)
   Genes: Hsd17b4 or Ehhadh

248. acetyl-CoA C-acyltransferase (n-7,C16:1) (HMR_3349)
   CoA + (7Z)-3-oxohexadecenoyl-CoA(4-) -> acetyl-coa + (5Z)-tetradecenoyl-CoA(4-)  (peroxisome)
   Genes: LOC100754813

249. acyl-CoA oxidase (n-5,C14:1) (HMR_3350)
   o2 + (5Z)-tetradecenoyl-CoA(4-) -> hydrogen peroxide + trans,cis-myristo-2,5-dienoyl coenzyme a  (peroxisome)
   Genes: Acox1

250. 3-hydroxyacyl-CoA dehydratase (n-5,C14:1) (HMR_3351)
   h2o + trans,cis-myristo-2,5-dienoyl coenzyme a <-> (3S,5Z)-3-hydroxytetradec-5-enoyl-CoA(4-)  (peroxisome)
   Genes: Hsd17b4 or Ehhadh

251. 3-hydroxyacyl-CoA dehydrogenase (n-5,C14:1) (HMR_3352)
   NAD+ + (3S,5Z)-3-hydroxytetradec-5-enoyl-CoA(4-) -> H+ + NADH + 3-oxomyrist-5-enoyl coenzyme a  (peroxisome)
   Genes: Hsd17b4 or Ehhadh

252. acetyl-CoA C-acyltransferase (n-5,C14:1) (HMR_3353)
   CoA + 3-oxomyrist-5-enoyl coenzyme a -> acetyl-coa + 3Z-dodecenoyl-CoA  (peroxisome)
   Genes: LOC100754813

253. Dodecenoyl-CoA isomerase (n-3,C12:1) (DDCI121n3p)
   trans-dodec-2-enoyl-coa <-> 3Z-dodecenoyl-CoA  (peroxisome)
   Genes: Eci2 or Ehhadh

254. Isomerization (C12:1), Peroxisomal (FAOXC121x)
   3Z-dodecenoyl-CoA -> trans-dodec-2-enoyl-coa  (peroxisome)
   Genes: Ehhadh or Eci2

255. 3-hydroxyacyl-CoA dehydratase (n-C12:0) (r0661)
   h2o + trans-dodec-2-enoyl-coa <-> (s)-3-hydroxydodecanoyl-coa  (peroxisome)
   Genes: Ehhadh

256. 3-hydroxyacyl-CoA dehydrogenase (n-C12:0) (r0723)
   NAD+ + (s)-3-hydroxydodecanoyl-coa -> H+ + NADH + 3-oxododecanoyl-coa  (peroxisome)
   Genes: Hsd17b4 or Ehhadh

257. acetyl-CoA C-acyltransferase (n-C12:0) (ACACT5p), EC 2.3.1.9
   CoA + 3-oxododecanoyl-coa -> acetyl-coa + decanoyl-coa (n-c10:0coa)  (peroxisome)
   Genes: LOC100754813 or LOC100753943

258. peroxisomal acyl-CoA thioesterase (C10:0) (ACOATE100p)
   h2o + decanoyl-coa (n-c10:0coa) -> H+ + CoA + decanoate (n-c10:0)  (peroxisome)
   Genes: Them5 or LOC100773433

259. Fatty acid CoA ligase decanoate peroxisomal (FACOAL100p), EC 6.2.1.3
   CoA + atp c10h12n5o13p3 + decanoate (n-c10:0) <-> diphosphate + amp c10h12n5o7p + decanoyl-coa (n-c10:0coa)  (peroxisome)
   Genes: Mecr

260. acyl-CoA oxidase (n-C10:0) (r1445)
   o2 + decanoyl-coa (n-c10:0coa) -> hydrogen peroxide + trans-dec-2-enoyl-coa  (peroxisome)
   Genes: Acox3 or Acox1

261. Dodecenoyl-CoA isomerase (n-6,C10:1) (DDCI101n6p)
   trans-dec-2-enoyl-coa <-> trans-3-decenoyl-CoA  (peroxisome)
   Genes: Eci2 or Ehhadh

262. 2,4 Dienoyl-CoA reductase (n-6,C10:1) (FAOXC102C101x)
   H+ + NADPH + 2-trans-4-cis-decadienoyl-coa <-> NADP+ + trans-3-decenoyl-CoA  (peroxisome)
   Genes: Decr2 or Pecr

263. 3-hydroxyacyl-CoA dehydratase (n-C10:0) (r0729)
   h2o + trans-dec-2-enoyl-coa <-> (s)-3-hydroxydecanoyl-coa  (peroxisome)
   Genes: Ehhadh

264. (S)-Hydroxydecanoyl-CoA:NAD+ oxidoreductase Fatty acid elongation in mitochondria / Fatty acid metabolism EC:1.1.1.211 EC:1.1.1.35 (r0727)
   NAD+ + (s)-3-hydroxydecanoyl-coa -> H+ + NADH + 3-oxodecanoyl-coa  (peroxisome)
   Genes: Ehhadh

265. acetyl-CoA C-acyltransferase (n-C10:0) (ACACT4p), EC 2.3.1.16, 2.3.1.9
   CoA + 3-oxodecanoyl-coa -> acetyl-coa + octanoyl-coa (n-c8:0coa)  (peroxisome)
   Genes: LOC100754813 or LOC100753943

266. acyl-CoA oxidase (n-C8:0) (HMR_3094)
   o2 + octanoyl-coa (n-c8:0coa) -> hydrogen peroxide + (2e)-octenoyl coenzyme a  (peroxisome)
   Genes: Acox1

267. 3-hydroxyacyl-CoA dehydratase (n-C8:0) (HMR_3095)
   h2o + (2e)-octenoyl coenzyme a <-> (s)-3-hydroxyoctanoyl-coa  (peroxisome)
   Genes: Hsd17b4 or Ehhadh

268. 3-hydroxyacyl-CoA dehydrogenase (n-C8:0) (HMR_3096)
   NAD+ + (s)-3-hydroxyoctanoyl-coa -> H+ + NADH + 3-oxo-octanoyl coenzyme a  (peroxisome)
   Genes: Hsd17b4 or Ehhadh

269. acetyl-CoA C-acyltransferase (n-C8:0) (HMR_3097)
   CoA + 3-oxo-octanoyl coenzyme a -> acetyl-coa + hexanoyl-coa (n-c6:0coa)  (peroxisome)
   Genes: LOC100754813 or LOC100753943

270. acyl-CoA oxidase (n-C6:0) (HMR_3098)
   o2 + hexanoyl-coa (n-c6:0coa) -> hydrogen peroxide + trans-hex-2-enoyl-coa  (peroxisome)
   Genes: Acox1

271. peroxisomal acyl-CoA thioesterase (C8:0) (PTE1x)
   h2o + octanoyl-coa (n-c8:0coa) -> H+ + CoA + octanoate (n-c8:0)  (peroxisome)
   Genes: LOC100761464 or Acot7 or LOC100773433 or LOC100773723

272. fatty-acid--CoA ligase (n-C8:0) (FACOAL80x)
   CoA + atp c10h12n5o13p3 + octanoate (n-c8:0) -> diphosphate + amp c10h12n5o7p + octanoyl-coa (n-c8:0coa)  (peroxisome)
   Genes: LOC100767739 or LOC100767354 or Acsm3 or Acsf2

273. Octanoyl-CoA:L-carnitine O-octanoyltransferase EC:2.3.1.137 (r0637)
   l-carnitine + octanoyl-coa (n-c8:0coa) -> CoA + octanoyl carnitine  (peroxisome)
   Genes: Crot or Crat

274. Enoyl Coenzyme A Hydratase (HMR_3361)
   h2o + (2E,9Z)-octadecadienoyl-CoA(4-) -> (s)-3-hydroxy-11-cis-octadecenoyl coenzyme a  (peroxisome)
   Genes: Ehhadh

275. 3-Hydroxyacyl Coenzyme A Dehydrogenase (HMR_3362)
   NAD+ + (s)-3-hydroxy-11-cis-octadecenoyl coenzyme a -> H+ + NADH + (11Z)-3-oxooctadecenoyl-CoA  (peroxisome)
   Genes: Hsd17b4 or Ehhadh

276. Acetyl Coenzyme A C-Acyltransferase (HMR_3363)
   CoA + (11Z)-3-oxooctadecenoyl-CoA -> acetyl-coa + hexadec-2-enoyl-CoA  (peroxisome)
   Genes: LOC100754813

277. peroxisomal acyl-CoA thioesterase (C16:1) (ACOATE161p)
   h2o + hexadec-2-enoyl-CoA -> H+ + CoA + hexadecenoate (n-c16:1) (n-7)  (peroxisome)
   Genes: Them5 or LOC100773433

278. fatty-acid--CoA ligase (n-C16:1) (FACOAL161x)
   CoA + atp c10h12n5o13p3 + hexadecenoate (n-c16:1) (n-7) -> diphosphate + amp c10h12n5o7p + hexadec-2-enoyl-CoA  (peroxisome)
   Genes: Acsl1 or Acsl3 or Acsbg1 or Acsl4 or Acsl6 or LOC100772169 or Acsbg2 or Acsl5 or LOC100773414 or Slc27a3

279. RE2913X
   FAD + hexadec-2-enoyl-CoA <-> FADH2 + trans,cis-hexadeca-2,9-dienoyl coenzyme a  (peroxisome)
   Genes: Acox1 or Acox3

280. Enoyl Coenzyme A Hydratase (RE2919X)
   h2o + trans,cis-hexadeca-2,9-dienoyl coenzyme a <-> (S)-3-hydroxy-(9Z)-hexadecenoyl-CoA  (peroxisome)
   Genes: Ehhadh

281. 3-Hydroxyacyl Coenzyme A Dehydrogenase (RE2908X)
   NAD+ + (S)-3-hydroxy-(9Z)-hexadecenoyl-CoA <-> H+ + NADH + 3-ketopalmitoleoyl-CoA  (peroxisome)
   Genes: Hsd17b4 or Ehhadh

282. Acetyl Coenzyme A C-Acyltransferase (HMR_3337)
   CoA + 3-oxo-13cis-docosenoyl-coa -> acetyl-coa + 11z-eicosenoyl coenzyme a  (peroxisome)
   Genes: LOC100754813

283. Acyl Coenzyme A Oxidase (HMR_3338)
   o2 + 11z-eicosenoyl coenzyme a -> hydrogen peroxide + trans,cis-2,11-eicosadienoyl-coa  (peroxisome)
   Genes: Acox3 or Acox1

284. 3-hydroxyacyl-CoA dehydrogenase (n-C26:0) (3HDH260p)
   NAD+ -> H+ + NADH  (peroxisome)
   Genes: Hsd17b4 or Ehhadh

285. Acetate--CoA ligase (ACCOAL2)
   atp c10h12n5o13p3 + 2 H+ + acetate -> diphosphate + 5-acetylphosphoadenosine  (cytosol)
   Genes: Aacs or Acss2

286. acetyl CoA synthase (ACOAS)
   CoA + 5-acetylphosphoadenosine -> amp c10h12n5o7p + 2 H+ + acetyl-coa  (cytosol)
   Genes: Aacs or Acss2

287. acetyl-CoA carboxylase (ACCOAC), EC 6.4.1.2
   atp c10h12n5o13p3 + acetyl-coa + bicarbonate -> H+ + phosphate + adp c10h12n5o10p2 + malonyl coa c24h33n7o19p3s  (cytosol)
   Genes: Acaca and Acacb

288. fatty-acyl-CoA elongation (n-C20:4CoA) (FAEL204)
   3 H+ + 2 NADPH + c20:4-coa + malonyl coa c24h33n7o19p3s -> h2o + co2 + 2 NADP+ + CoA + adrenyl coenzyme a  (cytosol)
   Genes: (Elovl1 or Elovl2 or Elovl4 or Elovl5) and (Hacd1 or Hacd2 or Hacd3 or Hacd4) and Hsd17b12 and Tecr

289. carnitine O-palmitoyltransferase (ADRNCPT1)
   adrenyl coenzyme a + l-carnitine <-> CoA + Docosa-4,7,10,13,16-pentaenoyl carnitine  (cytosol)
   Genes: Cpt1c or Cpt1b or Cpt1a

290. transport into the mitochondria (carnitine) (ADRNCRNt)
   Docosa-4,7,10,13,16-pentaenoyl carnitine [cytosol] -> Docosa-4,7,10,13,16-pentaenoyl carnitine [mitochondrion]
   Genes: Slc25a20

291. carnitine transferase (ADRNCPT2)
   CoA + Docosa-4,7,10,13,16-pentaenoyl carnitine -> l-carnitine + adrenyl coenzyme a  (mitochondrion)
   Genes: Cpt2

292. acyl-CoA dehydrogenase (n-6,C22:4) (ACOAD224n6m)
   FAD + adrenyl coenzyme a -> FADH2 + 2e,7z,10z,13z,16z-docosapentaenoyl-coa  (mitochondrion)
   Genes: Acadvl

293. 3-hydroxyacyl-CoA dehydratase (n-6,C22:4) (3HAD224n6m)
   h2o + 2e,7z,10z,13z,16z-docosapentaenoyl-coa <-> 3(s)-hydroxy-cis-15-tetracosaenoyl-coa  (mitochondrion)
   Genes: Hadha

294. 3-hydroxyacyl-CoA dehydrogenase (n-6,C22:4) (3HDH224n6m)
   NAD+ + 3(s)-hydroxy-cis-15-tetracosaenoyl-coa -> H+ + NADH + 3-oxo-cis-15-tetracosaenoyl-coa  (mitochondrion)
   Genes: Hadha

295. acetyl-CoA C-acyltransferase (n-6,C22:4) (ACACT224n6m)
   CoA + 3-oxo-cis-15-tetracosaenoyl-coa -> acetyl-coa + c20:4-coa  (mitochondrion)
   Genes: Acaa2 or Hadhb

296. acyl-CoA dehydrogenase (n-6,C20:4) (ACOAD204n6m)
   FAD + c20:4-coa -> FADH2 + 2-trans-cis,cis,cis,cis-4,8,11,14-eicosapentaenoyl-coa  (mitochondrion)
   Genes: Acadvl

297. 3-hydroxyacyl-CoA dehydratase (n-6,C20:4) (3HAD204n6m)
   h2o + 2-trans-cis,cis,cis,cis-4,8,11,14-eicosapentaenoyl-coa <-> (S)-3-hyroxy-(5Z,8Z,11Z,14Z)-eicosatetraenoyl-CoA  (mitochondrion)
   Genes: Hadha

298. 3-hydroxyacyl-CoA dehydrogenase (n-6,C20:4) (3HDH204n6m)
   NAD+ + (S)-3-hyroxy-(5Z,8Z,11Z,14Z)-eicosatetraenoyl-CoA -> H+ + NADH + 3-oxo-(5Z,8Z,11Z,14Z)-eicosatetraenoyl-CoA  (mitochondrion)
   Genes: Hadha

299. acetyl-CoA C-acyltransferase (n-6,C20:4) (ACACT204n6m)
   CoA + 3-oxo-(5Z,8Z,11Z,14Z)-eicosatetraenoyl-CoA -> acetyl-coa + (3Z,6Z,9Z,12Z)-octadecatetraenoyl-CoA  (mitochondrion)
   Genes: Acaa2 or Hadhb

300. Dodecenoyl-CoA isomerase (n-3,C18:4) (DDCI184n6m)
   (2Z,6Z,9Z,12Z)-octadecatetraenoyl-CoA <-> (3Z,6Z,9Z,12Z)-octadecatetraenoyl-CoA  (mitochondrion)
   Genes: Eci2 or Eci1

301. Beta oxidation of long chain fatty acid (FAOXC184_3Z_6Z_9Z_12Zm)
   h2o + CoA + NAD+ + (3Z,6Z,9Z,12Z)-octadecatetraenoyl-CoA -> acetyl-coa + H+ + NADH + 4z,7z,10z-hexadecatrienoyl coenzyme a  (mitochondrion)
   Genes: (Acadl or Acadvl) and Hadha and Hadhb

302. Beta Oxidation of Long Chain Fatty Acid (FAOXC204)
   9 h2o + 9 CoA + 9 NAD+ + 5 FAD + c20:4-coa -> 10 acetyl-coa + 9 H+ + 9 NADH + 5 FADH2  (mitochondrion)
   Genes: Acads or Acads or Acadm or Acadm

303. Beta oxidation of long chain fatty acid (FAOXC204_5Z_8Z_11Z_14Zm)
   h2o + CoA + NAD+ + FAD + c20:4-coa -> acetyl-coa + H+ + NADH + FADH2 + (3Z,6Z,9Z,12Z)-octadecatetraenoyl-CoA  (mitochondrion)
   Genes: (Acadvl or Acadl) and Hadha and Hadhb

304. Acyl Coenzyme A Oxidase (RE2985M)
   o2 + c20:4-coa -> hydrogen peroxide + 2-trans-cis,cis,cis,cis-4,8,11,14-eicosapentaenoyl coenzyme a  (mitochondrion)
   Genes: Acox1

305. 2, 4-Dienoyl Coenzyme A Reductase (NADPH) (HMR_3446)
   H+ + NADPH + 2-trans-cis,cis,cis,cis-4,8,11,14-eicosapentaenoyl coenzyme a -> NADP+ + trans-3-cis-8,11,14-eicosatetraenoyl coenzyme a  (mitochondrion)
   Genes: Decr1 or Decr2

306. Dodecenoyl Coenzyme A Isomerase (HMR_3447)
   trans-3-cis-8,11,14-eicosatetraenoyl coenzyme a -> (2E,8Z,11Z,14Z)-icosatetraenoyl-CoA(4-)  (mitochondrion)
   Genes: Ech1 or Eci1 or Eci2

307. 3-hydroxyacyl-CoA dehydratase (n-6,C20:3) (HMR_3449)
   h2o + (2E,8Z,11Z,14Z)-icosatetraenoyl-CoA(4-) <-> 3(s)-hydroxy-dihomo-gama-linolenoyl coenzyme a  (mitochondrion)
   Genes: Hadha

308. 3-hydroxyacyl-CoA dehydrogenase (n-6,C20:3) (HMR_3450)
   NAD+ + 3(s)-hydroxy-dihomo-gama-linolenoyl coenzyme a -> H+ + NADH + 3-oxo-dihomo-gama-linolenoyl-coa  (mitochondrion)
   Genes: Hadha

309. acetyl-CoA C-acyltransferase (n-6,C20:3) (HMR_3451)
   CoA + 3-oxo-dihomo-gama-linolenoyl-coa -> acetyl-coa + gamma-linolenoyl-coa  (mitochondrion)
   Genes: Acaa2 or Hadhb

310. acyl-CoA dehydrogenase (n-6,C18:3) (ACOAD183n6m)
   FAD + gamma-linolenoyl-coa -> FADH2 + (2Z,6Z,9Z,12Z)-octadecatetraenoyl-CoA  (mitochondrion)
   Genes: Acadl or Acadvl or Acad9

311. 3-hydroxyacyl-CoA dehydratase (n-6,C18:3) (3HAD183n6m)
   h2o + (2Z,6Z,9Z,12Z)-octadecatetraenoyl-CoA <-> (S)-3-hydroxy-(6Z,9Z,12Z,15Z)-ocatadecatetraenoyl-CoA  (mitochondrion)
   Genes: Hadha

312. 3-hydroxyacyl-CoA dehydratase (n-3,C18:4) (3HAD184n3m)
   h2o + (2Z,6Z,9Z,12Z,15Z)-octadecapentenoyl-CoA <-> (S)-3-hydroxy-(6Z,9Z,12Z,15Z)-ocatadecatetraenoyl-CoA  (mitochondrion)
   Genes: Hadha

313. 3-hydroxyacyl-CoA dehydrogenase (n-6,C18:3) (HMR_3454)
   NAD+ + (S)-3-hydroxy-(6Z,9Z,12Z,15Z)-ocatadecatetraenoyl-CoA -> H+ + NADH + 3-oxo-(6Z,9Z,12Z,15Z)-ocatadecatetraenoyl-CoA  (mitochondrion)
   Genes: Hadha

314. Fatty Acid Beta Oxidation (C18:4->C16:3), Mitochondrial (FAOXC184C163m)
   h2o + CoA + NAD+ + (2Z,6Z,9Z,12Z)-octadecatetraenoyl-CoA -> acetyl-coa + H+ + NADH + 4,7,10-hexadecatrienoyl coenzyme a  (mitochondrion)
   Genes: Hadha and Hadhb

315. Fatty Acid Beta Oxidation (C16:3->C16:4), Mitochondrial (FAOXC163C164Gm)
   FAD + 4,7,10-hexadecatrienoyl coenzyme a -> FADH2 + (2Z,4Z,7Z,10Z)-hexadecatetraenoyl-CoA  (mitochondrion)
   Genes: Acadvl or Acadl

316. Beta oxidation of long chain fatty acid (FAOXC183_6Z_9Z_12Zm)
   h2o + CoA + NAD+ + FAD + gamma-linolenoyl-coa -> acetyl-coa + H+ + NADH + FADH2 + 4z,7z,10z-hexadecatrienoyl coenzyme a  (mitochondrion)
   Genes: (Acadl or Acadvl) and Hadha and Hadhb

317. Beta Oxidation of Fatty Acid (FAOXC183806m)
   5 h2o + 5 CoA + 5 NAD+ + 2 o2 + gamma-linolenoyl-coa -> 5 acetyl-coa + 5 H+ + 5 NADH + 2 hydrogen peroxide + octanoyl-coa (n-c8:0coa)  (mitochondrion)
   Genes: Acadm or Acads

318. Fatty Acid Beta Oxidation (C18:3->C16:3), Mitochondrial (FAOXC183C163Gm)
   h2o + CoA + NAD+ + FAD + gamma-linolenoyl-coa -> acetyl-coa + H+ + NADH + FADH2 + 4,7,10-hexadecatrienoyl coenzyme a  (mitochondrion)
   Genes: (Acadl or Acadvl) and Hadha and Hadhb

319. Medium-Chain Acyl Coenzyme A Dehydrogenase (HMR_3452)
   FAD + gamma-linolenoyl-coa -> FADH2 + 2e,6z,9z,12z-octadecatetraenoyl coenzyme a  (mitochondrion)
   Genes: Acadvl or Acadl or Acadm or Acad9

320. Enoyl Coenzyme A Hydratase (HMR_3453)
   h2o + 2e,6z,9z,12z-octadecatetraenoyl coenzyme a -> (S)-3-hydroxy-(6Z,9Z,12Z,15Z)-ocatadecatetraenoyl-CoA  (mitochondrion)
   Genes: Hadha or Echs1

321. Dodecenoyl-CoA isomerase (n-3,C22:5) (DDCI225n3m)
   2e,7z,10z,13z,16z-docosapentaenoyl-coa <-> (3Z,7Z,10Z,13Z,16Z)-docosapentaenoyl-CoA  (mitochondrion)
   Genes: Eci2 or Eci1

322. 2,4 Dienoyl-CoA reductase (n-3,C22:5) (DECR226n3m)
   H+ + NADPH + (2Z,4Z,7Z,10Z,13Z,16Z)-docosahexaenoyl-CoA <-> NADP+ + (3Z,7Z,10Z,13Z,16Z)-docosapentaenoyl-CoA  (mitochondrion)
   Genes: Decr1

323. Beta oxidation of long chain fatty acid (FAOXC2242046m)
   h2o + CoA + NAD+ + FAD + adrenyl coenzyme a -> acetyl-coa + H+ + NADH + FADH2 + c20:4-coa  (mitochondrion)
   Genes: Acadvl and Hadha and Hadhb

324. Enoyl Coenzyme A Hydratase (HMR_3421)
   10 h2o + 10 CoA + 10 NAD+ + 6 FAD + adrenyl coenzyme a -> 11 acetyl-coa + 10 H+ + 10 NADH + 6 FADH2  (mitochondrion)
   Genes: Hsd17b10 or Acadvl or Acadl or Acadm or Echs1 or Hadhb or Acaa2 or Acad9

325. carnitine transferase (DCSPTN1CPT2)
   CoA + Docosa-4,7,10,13,16-pentaenoyl carnitine -> l-carnitine + docosa-4,7,10,13,16-pentaenoyl coenzyme a  (mitochondrion)
   Genes: Cpt2

326. acyl-CoA dehydrogenase (n-3,C22:5) (ACOAD225n3m)
   FAD + docosa-4,7,10,13,16-pentaenoyl coenzyme a -> FADH2 + (2Z,4Z,7Z,10Z,13Z,16Z)-docosahexaenoyl-CoA  (mitochondrion)
   Genes: Acadvl

327. Beta oxidation of long chain fatty acid (FAOXC225_4Z_7Z_10Z_13Z_16Zm)
   h2o + CoA + NAD+ + NADPH + FAD + docosa-4,7,10,13,16-pentaenoyl coenzyme a -> acetyl-coa + NADH + NADP+ + FADH2 + c20:4-coa  (mitochondrion)
   Genes: Acadvl and Hadha and Hadhb and Decr1 and (Eci1 or LOC100773350 or Eci2)

328. Beta Oxidation of Fatty Acid (FAOXC2251836m)
   2 h2o + 2 CoA + 2 NAD+ + docosa-4,7,10,13,16-pentaenoyl coenzyme a -> 2 acetyl-coa + 2 H+ + 2 NADH + gamma-linolenoyl-coa  (mitochondrion)
   Genes: Acadm or Acads

329. Beta Oxidation of Long Chain Fatty Acid (FAOXC2252053m)
   h2o + CoA + NAD+ + o2 + docosa-4,7,10,13,16-pentaenoyl coenzyme a -> acetyl-coa + H+ + NADH + hydrogen peroxide + timnodonyl coenzyme a  (mitochondrion)
   Genes: Acads or Acadm

330. acyl-CoA dehydrogenase (n-3,C20:5) (ACOAD205n3m)
   FAD + timnodonyl coenzyme a -> FADH2 + (2Z,5Z,8Z,11Z,14Z,17Z)-eicosahexaenoyl-CoA  (mitochondrion)
   Genes: Acadvl

331. 3-hydroxyacyl-CoA dehydratase (n-3,C20:5) (3HAD205n3m)
   h2o + (2Z,5Z,8Z,11Z,14Z,17Z)-eicosahexaenoyl-CoA <-> (S)-3-hyroxy-(5Z,8Z,11Z,14Z,17Z)-eicosapentaenoyl-CoA  (mitochondrion)
   Genes: Hadha

332. 3-hydroxyacyl-CoA dehydrogenase (n-3,C20:5) (3HDH205n3m)
   NAD+ + (S)-3-hyroxy-(5Z,8Z,11Z,14Z,17Z)-eicosapentaenoyl-CoA -> H+ + NADH + 3-oxo-(5Z,8Z,11Z,14Z,17Z)-eicosapentaenoyl-CoA  (mitochondrion)
   Genes: Hadha

333. acetyl-CoA C-acyltransferase (n-3,C20:5) (ACACT205n3m)
   CoA + 3-oxo-(5Z,8Z,11Z,14Z,17Z)-eicosapentaenoyl-CoA -> acetyl-coa + (3z,6z,9z,12z,15z)-octadecapentaenoyl-coa (c18:5 fatty acyl-coa, derived from c20:5)  (mitochondrion)
   Genes: Acaa2 or Hadhb

334. Dodecenoyl-CoA isomerase (n-3,C18:5) (DDCI185n3m)
   (2Z,6Z,9Z,12Z,15Z)-octadecapentenoyl-CoA <-> (3z,6z,9z,12z,15z)-octadecapentaenoyl-coa (c18:5 fatty acyl-coa, derived from c20:5)  (mitochondrion)
   Genes: Eci2 or Eci1

335. Beta Oxidation of Fatty Acid (FAOXC2051843m)
   h2o + CoA + NAD+ + timnodonyl coenzyme a -> acetyl-coa + H+ + NADH + stearidonyl coenzyme a  (mitochondrion)
   Genes: Acadm or Acads

336. acyl-CoA dehydrogenase (n-3,C18:4) (ACOAD184n3m)
   FAD + stearidonyl coenzyme a -> FADH2 + (2Z,6Z,9Z,12Z,15Z)-octadecapentenoyl-CoA  (mitochondrion)
   Genes: Acadl or Acadvl or Acad9

337. Fatty Acid Beta Oxidation (C18:4->C16:4), Mitochondrial (FAOXC184_6Z_9Z_12Z_15Zm)
   h2o + CoA + NAD+ + FAD + stearidonyl coenzyme a -> acetyl-coa + H+ + NADH + FADH2 + (4Z,7Z,10Z,13Z)-hexadecatetraenoyl-CoA  (mitochondrion)
   Genes: (Acadl or Acadvl) and Hadha and Hadhb

338. Beta Oxidation of Fatty Acid (FAOXC18480m)
   5 h2o + 5 CoA + 5 NAD+ + FAD + stearidonyl coenzyme a -> 5 acetyl-coa + 5 H+ + 5 NADH + FADH2 + octanoyl-coa (n-c8:0coa)  (mitochondrion)
   Genes: Acadm or Acads

339. Enoyl Coenzyme A Hydratase (HMR_9719)
   8 h2o + 8 CoA + 8 NAD+ + 4 FAD + stearidonyl coenzyme a -> 9 acetyl-coa + 8 H+ + 8 NADH + 4 FADH2  (mitochondrion)
   Genes: Hsd17b10 or Acadvl or Acadl or Acadm or Echs1 or Hadhb or Acaa2 or Acad9

340. Enoyl Coenzyme A Hydratase (HMR_3428)
   9 h2o + 9 CoA + 9 NAD+ + 4 FAD + timnodonyl coenzyme a -> 10 acetyl-coa + 9 H+ + 9 NADH + 4 FADH2  (mitochondrion)
   Genes: Hsd17b10 or Acadvl or Acadl or Acadm or Echs1 or Hadhb or Acaa2 or Acad9

341. Fatty Acid Beta Oxidation (C22:5->C22:6), Mitochondrial (FAOXC225C226m)
   FAD + docosa-4,7,10,13,16-pentaenoyl coenzyme a -> FADH2 + 2,4,7,10,13,16-docosahexenoyl coenzyme a  (mitochondrion)
   Genes: Acadvl

342. Fatty Acid Beta Oxidation (C22:6->C22:5), Mitochondrial (FAOXC226C225m)
   H+ + NADPH + 2,4,7,10,13,16-docosahexenoyl coenzyme a -> NADP+ + 3,7,10,13,16-docosapentenoyl coenzyme a  (mitochondrion)
   Genes: Decr1

343. Isomerization (C22:5), Mitochondrial (FAOXC225m)
   3,7,10,13,16-docosapentenoyl coenzyme a -> 2,7,10,13,16-docosapentenoyl coenzyme a  (mitochondrion)
   Genes: Eci1

344. Fatty Acid Beta Oxidation (C22:5->C20:4), Mitochondrial (FAOXC225C204m)
   h2o + CoA + NAD+ + 2,7,10,13,16-docosapentenoyl coenzyme a -> acetyl-coa + H+ + NADH + 5,8,11,14-eicosatetraenoyl coenzyme a  (mitochondrion)
   Genes: Hadha and Hadhb

345. Fatty Acid Beta Oxidation (C20:4->C18:4), Mitochondrial (FAOXC204C184m)
   h2o + CoA + NAD+ + FAD + 5,8,11,14-eicosatetraenoyl coenzyme a -> acetyl-coa + H+ + NADH + FADH2 + (3Z,6Z,9Z,12Z)-octadecatetraenoyl-CoA  (mitochondrion)
   Genes: (Acadvl or Acadl) and Hadha and Hadhb

346. Enoyl Coenzyme A Hydratase (HMR_3422)
   10 h2o + 10 CoA + 10 NAD+ + 5 FAD + docosa-4,7,10,13,16-pentaenoyl coenzyme a -> 11 acetyl-coa + 10 H+ + 10 NADH + 5 FADH2  (mitochondrion)
   Genes: Hsd17b10 or Acadvl or Acadl or Acadm or Echs1 or Hadhb or Acaa2 or Acad9

347. carnitine O-palmitoyltransferase (DCSPTN1CPT1)
   docosa-4,7,10,13,16-pentaenoyl coenzyme a + l-carnitine <-> CoA + Docosa-4,7,10,13,16-pentaenoyl carnitine  (cytosol)
   Genes: Cpt1c or Cpt1b or Cpt1a

348. acyl-CoA thioesterase (C22:4) (HMR_0414)
   h2o + adrenyl coenzyme a -> H+ + CoA + adrenic acid  (cytosol)
   Genes: Acot7 or Acot11 or Acot13 or LOC100773433

349. fatty-acid--CoA ligase (FACOAL224)
   atp c10h12n5o13p3 + CoA + adrenic acid -> amp c10h12n5o7p + diphosphate + adrenyl coenzyme a  (cytosol)
   Genes: Acsl1 or Acsl3 or Slc27a2 or Slc27a2 or Acsl4 or Acsl6 or LOC100772169 or Acsbg2 or Acsl5 or LOC100773414

350. Very-Long-Chain 3-Oxoacyl Coenzyme A Synthase (HMR_2395)
   H+ + adrenyl coenzyme a + malonyl coa c24h33n7o19p3s -> co2 + CoA + 3-oxo-tetracosa-9,12,15,18-all-cis-tetraenoyl-coa  (cytosol)
   Genes: Elovl5 or Elovl1 or Elovl4 or Elovl3 or Elovl7 or LOC100763438 or Elovl2

351. RE3154 (RE3154C)
   H+ + NADPH + 3-oxo-tetracosa-9,12,15,18-all-cis-tetraenoyl-coa <-> NADP+ + 3(s)-hydroxy-tetracosa-12,15,18,21-all-cis-tetraenoyl-coa  (cytosol)

352. RE3175 (RE3175C)
   H+ + NADPH + 3-oxo-tetracosa-12,15,18,21-all-cis-tetraenoyl-coa <-> NADP+ + 3(s)-hydroxy-tetracosa-12,15,18,21-all-cis-tetraenoyl-coa  (cytosol)

353. RE3176 (RE3176C)
   3(s)-hydroxy-tetracosa-12,15,18,21-all-cis-tetraenoyl-coa <-> h2o + trans,cis,cis,cis,cis-2,12,15,18,21-tetracosapentaenoyl-coa  (cytosol)

354. RE3173 (RE3173C)
   H+ + NADPH + trans,cis,cis,cis,cis-2,12,15,18,21-tetracosapentaenoyl-coa <-> NADP+ + all-cis-12,15,18,21-tetracosatetraenoyl-coa  (cytosol)

355. Long-Chain-Fatty-Acid Coenzyme A Ligase (HMR_0393)
   atp c10h12n5o13p3 + CoA + 12z,15z,18z,21z-tetracosatetraenoic acid <-> amp c10h12n5o7p + diphosphate + all-cis-12,15,18,21-tetracosatetraenoyl-coa  (cytosol)
   Genes: Acsl4 or Acsbg1 or Acsl3 or Acsbg2 or Slc27a2 or Acsl1 or Acsl6 or Acsl5

356. Palmitoyl Coenzyme A Hydrolase (HMR_0394)
   h2o + all-cis-12,15,18,21-tetracosatetraenoyl-coa -> H+ + CoA + 12z,15z,18z,21z-tetracosatetraenoic acid  (cytosol)
   Genes: LOC100753222 or LOC100753824 or Acot7 or Baat or LOC100756541 or Them5 or Them4 or LOC100772859 or LOC100773433 or LOC118238884

357. Carnitine O-Palmitoyltransferase (HMR_2877)
   l-carnitine + all-cis-12,15,18,21-tetracosatetraenoyl-coa <-> CoA + 12z,15z,18z,21z-tetracosatetraenoylcarnitine  (cytosol)
   Genes: Cpt1a or Cpt1c or Cpt1b

358. fatty acid biosynthesis (n-C10:0ACP) (FAS100ACP)
   3 H+ + 2 NADPH + octanoyl-acp + malonyl coa c24h33n7o19p3s -> h2o + co2 + 2 NADP+ + CoA + decanoyl-acp  (cytosol)
   Genes: Fasn

359. 3-oxoacyl-[acyl-carrier-protein] synthase (n-C12:0) (3OAS120), EC 2.3.1.86
   H+ + malonyl-[acyl-carrier protein] + decanoyl-acp -> co2 + acyl carrier protein + 3-oxododecanoyl-[acyl-carrier protein]  (cytosol)
   Genes: Fasn

360. 3-oxoacyl-[acyl-carrier-protein] reductase (n-C12:0) (3OAR120), EC 1.1.1.100, 2.3.1.-, 2.3.1.85
   H+ + NADPH + 3-oxododecanoyl-[acyl-carrier protein] -> NADP+ + (r)-3-hydroxydodecanoyl-[acyl-carrier protein]  (cytosol)
   Genes: Fasn